Arginine and proline metabolism in an organism or community that the file does not name
Subsystem of SAG_AB141P03_SEED_model (celawson87/reverseEcology), a genome-scale metabolic model of an organism or community that the file does not name. It holds 8 reactions and 6 genes.
The model file names no subsystems; reactions are grouped by the subsystem or pathway that their identifiers have in BiGG, VMH, KEGG or MetaCyc, so a group may be only a fragment of its pathway.

- L-Proline + NAD <-> H+ + NADH + 1-Pyrroline-5-carboxylate in the cytosol_0. L-Proline:NAD+ 5-oxidoreductase (EC 1.5.1.2), encoded by kb|g.236179.CDS.342.
- NADP + L-Proline <-> H+ + 1-Pyrroline-5-carboxylate + NADPH in the cytosol_0. L-Proline:NADP+ 5-oxidoreductase (EC 1.5.1.2), encoded by kb|g.236179.CDS.342.
- 4-Aminobutanal + NADP + H2O -> 2 H+ + GABA + NADPH in the cytosol_0. 4-Aminobutyraldehyde:NAD+ oxidoreductase (EC 1.2.1.3), encoded by kb|g.236179.CDS.449 or kb|g.236179.CDS.450.
- L-Glutamate + Acetyl-CoA -> H+ + N-Acetyl-L-glutamate + CoA in the cytosol_0. Acetyl-CoA:L-glutamate N-acetyltransferase (EC 2.3.1.1), encoded by kb|g.236179.CDS.545.
- H+ + ATP + N-Acetyl-L-glutamate <-> n-acetylglutamyl-phosphate + ADP in the cytosol_0. ATP:N-acetyl-L-glutamate 5-phosphotransferase (EC 2.7.2.8), encoded by kb|g.236179.CDS.194.
- n-acetylglutamyl-phosphate + NADPH -> NADP + 2-Acetamido-5-oxopentanoate + Phosphate in the cytosol_0. N-Acetyl-L-glutamate-5-semialdehyde:NADP+ 5-oxidoreductase (EC 1.2.1.38), encoded by kb|g.236179.CDS.193.
- 4-Aminobutanal + H2O + NAD -> 2 H+ + NADH + GABA in the cytosol_0. 4-aminobutanal:NAD+ 1-oxidoreductase (EC 1.2.1.3), encoded by kb|g.236179.CDS.449 or kb|g.236179.CDS.450.
- L-Glutamate5-semialdehyde -> H+ + H2O + 1-Pyrroline-5-carboxylate in the cytosol_0. L-glutamate 5-semialdehyde dehydratase (spontaneous), encoded by unknown gene.